One subsystem of Genome-scale model of Yarrowia lipolytica W29 (yhong075-sketch/iyali26_gem), a genome-scale metabolic model of Yarrowia lipolytica: 64 reactions and 30 genes.

1. 5'-nucleotidase (CMP), EC 3.1.3.5, 3.1.3.-, 3.1.3.2, 3.1.3.91
   H2O + CMP => phosphate + cytidine  (cytoplasm)
   Genes: YALI1_F34187g

2. cytidine deaminase, EC 3.5.4.5
   H2O + cytidine => ammonium + uridine  (cytoplasm)
   Genes: YALI1_D21023g

3. uridine kinase (ATP:uridine), EC 2.7.1.48
   ATP + uridine => ADP + UMP  (cytoplasm)
   Genes: YALI1_E36477g

4. 5'-nucleotidase (UMP), EC 3.1.3.5, 3.1.3.-, 3.1.3.2, 3.1.3.91
   H2O + UMP => phosphate + uridine  (cytoplasm)
   Genes: YALI1_F34187g

5. uridine kinase (GTP:uridine), EC 2.7.1.48
   uridine + GTP => UMP + GDP  (cytoplasm)
   Genes: YALI1_E36477g

6. UMP kinase, EC 2.7.4.14, 2.7.4.22, 2.7.4.4
   ATP + UMP <=> UDP + ADP  (cytoplasm)
   Genes: YALI1_F12969g

7. UTP:uridine 5'-phosphotransferase, EC 2.7.1.48
   uridine + UTP <=> UDP + UMP  (cytoplasm)
   Genes: YALI1_E36477g

8. ITP:uridine 5'-phosphotransferase, EC 2.7.1.48
   uridine + ITP <=> UMP + IDP  (cytoplasm)
   Genes: YALI1_E36477g

9. dATP:uridine 5'-phosphotransferase, EC 2.7.1.48
   uridine + dATP <=> UMP + dADP  (cytoplasm)
   Genes: YALI1_E36477g

10. dGTP:uridine 5'-phosphotransferase, EC 2.7.1.48
   uridine + dGTP <=> UMP + dGDP  (cytoplasm)
   Genes: YALI1_E36477g

11. dTTP:uridine 5'-phosphotransferase, EC 2.7.1.48
   uridine + dTTP <=> UMP + dTDP  (cytoplasm)
   Genes: YALI1_E36477g

12. dCTP:uridine 5'-phosphotransferase, EC 2.7.1.48
   uridine + dCTP <=> UMP + dCDP  (cytoplasm)
   Genes: YALI1_E36477g

13. dUTP:uridine 5'-phosphotransferase, EC 2.7.1.48
   uridine + dUTP <=> UMP + dUDP  (cytoplasm)
   Genes: YALI1_E36477g

14. nucleoside diphosphate kinase, EC 2.7.4.6
   ATP + dUDP <=> ADP + dUTP  (cytoplasm)
   Genes: YALI1_F12874g

15. dUTP diphosphatase, EC 3.6.1.23
   H2O + dUTP => diphosphate + dUMP  (cytoplasm)
   Genes: COBRAProtein295

16. dCMP deaminase, EC 3.5.4.12
   H2O + dCMP <=> ammonium + dUMP  (cytoplasm)
   Genes: YALI1_C32031g

17. thymidylate synthase, EC 2.1.1.45
   5,10-methylenetetrahydrofolate + dUMP => dihydrofolic acid + dTMP + 2 H+_p+1  (cytoplasm)
   Genes: YALI1_C15297g

18. orotate phosphoribosyltransferase, EC 2.4.2.10
   diphosphate + orotidine 5'-(dihydrogen phosphate) <=> PRPP + orotate + 2 H+_p+1  (cytoplasm)
   Genes: COBRAProtein546

19. orotidine-5'-phosphate decarboxylase, EC 4.1.1.23
   3 H+_p+1 + orotidine 5'-(dihydrogen phosphate) => CO2 + UMP  (cytoplasm)

20. thioredoxin reductase (NADPH), EC 1.8.1.9
   H+_p+1 + NADPH + TRX1-disulphide => NADP(+)_C21H28N7O17P3 + TRX1  (cytoplasm)
   Genes: COBRAProtein640 and YALI1_F02309g

21. ribonucleoside-triphosphate reductase (CTP), EC 1.17.4.2
   CTP + TRX1 => H2O + dCTP + TRX1-disulphide  (cytoplasm)
   Genes: YALI1_F02309g

22. dCTP deaminase, EC 3.5.4.12
   H2O + dCTP => ammonium + dUTP  (cytoplasm)
   Genes: YALI1_C32031g

23. dUTP:cytidine 5'-phosphotransferase, EC 2.7.1.48
   cytidine + dUTP <=> CMP + dUDP  (cytoplasm)
   Genes: YALI1_E36477g

24. uridylate kinase (dUMP), EC 2.7.4.9, 2.7.4.13, 2.7.4.14, 2.7.4.4
   ATP + dUMP <=> ADP + dUDP  (cytoplasm)
   Genes: YALI1_F12969g

25. nucleoside diphosphate kinase, EC 2.7.4.6
   ATP + dCDP <=> ADP + dCTP  (cytoplasm)
   Genes: YALI1_F12874g

26. dCTP:cytidine 5'-phosphotransferase, EC 2.7.1.48
   cytidine + dCTP <=> CMP + dCDP  (cytoplasm)
   Genes: YALI1_E36477g

27. cytidylate kinase (dCMP), EC 2.7.4.14, 2.7.4.13, 2.7.4.25
   ATP + dCMP <=> ADP + dCDP  (cytoplasm)
   Genes: YALI1_F12969g

28. ribonucleoside-triphosphate reductase (UTP), EC 1.17.4.2
   UTP + TRX1 => H2O + dUTP + TRX1-disulphide  (cytoplasm)
   Genes: YALI1_F02309g

29. ribonucleotide reductase, EC 1.17.4.1
   CDP + TRX1 => H2O + TRX1-disulphide + dCDP  (cytoplasm)
   Genes: YALI1_D04261g or YALI1_F39330g or YALI1_B05072g

30. ribonucleotide reductase, EC 1.17.4.1
   UDP + TRX1 => H2O + TRX1-disulphide + dUDP  (cytoplasm)
   Genes: YALI1_F39330g or (YALI1_B05072g and YALI1_F02309g)

31. uracil phosphoribosyltransferase, EC 2.4.2.9
   PRPP + uracil + 5 H+_p+1 => UMP + diphosphate  (cytoplasm)
   Genes: YALI1_F38986g

32. UMP:diphosphate phospho-alpha-D-ribosyltransferase, EC 2.4.2.9
   PRPP + uracil + 5 H+_p+1 => UMP + diphosphate  (cytoplasm)
   Genes: YALI1_E24479g or YALI1_F38986g

33. dTMP kinase, EC 2.7.4.9
   ATP + dTMP <=> ADP + dTDP  (cytoplasm)
   Genes: YALI1_C18590g

34. nucleoside diphosphate kinase, EC 2.7.4.6
   ATP + dTDP <=> ADP + dTTP  (cytoplasm)
   Genes: YALI1_F12874g

35. dTTP:cytidine 5'-phosphotransferase, EC 2.7.1.48
   cytidine + dTTP <=> CMP + dTDP  (cytoplasm)
   Genes: YALI1_E36477g

36. dTDP phosphohydrolase, EC 3.6.1.5, 3.6.1.55, 3.6.1.6, 3.6.1.-
   H2O + dTDP => phosphate + dTMP  (cytoplasm)
   Genes: YALI1_C27061g or YALI1_A01198g

37. 5'-nucleotidase (dTMP), EC 3.1.3.5, 3.1.3.-, 3.1.3.31, 3.1.3.89, 3.1.3.35
   H2O + dTMP => phosphate + thymidine  (cytoplasm)
   Genes: YALI1_F34187g

38. thymidine phosphorylase, EC 2.4.2.4, 2.4.2.1
   phosphate + thymidine <=> 2-deoxy-D-ribofuranose 1-phosphate + thymine  (cytoplasm)
   Genes: YALI1_F37714g

39. deoxyuridine phosphorylase, EC 2.4.2.1
   phosphate + 2'-deoxyuridine <=> uracil + 2-deoxy-D-ribofuranose 1-phosphate  (cytoplasm)
   Genes: YALI1_F37714g

40. dTTP nucleotidohydrolase, EC 3.6.1.5, 3.6.1.15, 3.6.1.39
   H2O + dTTP => phosphate + dTDP  (cytoplasm)
   Genes: YALI1_C27061g or YALI1_A01198g

41. dGTP:cytidine 5'-phosphotransferase, EC 2.7.1.48
   cytidine + dGTP <=> CMP + dGDP  (cytoplasm)
   Genes: YALI1_E36477g

42. dATP:cytidine 5'-phosphotransferase, EC 2.7.1.48
   cytidine + dATP <=> CMP + dADP  (cytoplasm)
   Genes: YALI1_E36477g

43. ITP:cytidine 5'-phosphotransferase, EC 2.7.1.48
   cytidine + ITP <=> CMP + IDP  (cytoplasm)
   Genes: YALI1_E36477g

44. cytidine kinase (GTP), EC 2.7.1.48
   cytidine + GTP => CMP + GDP  (cytoplasm)
   Genes: YALI1_E36477g

45. ATP:cytidine 5'-phosphotransferase, EC 2.7.1.48
   ATP + cytidine <=> CMP + ADP  (cytoplasm)
   Genes: YALI1_E36477g

46. UTP:cytidine 5'-phosphotransferase, EC 2.7.1.48
   cytidine + UTP <=> UDP + CMP  (cytoplasm)
   Genes: YALI1_E36477g

47. pyrimidine-specific carbamoyl-phosphate synthase/aspartate carbamoyltransferase (channelled), EC 2.1.3.2, 3.5.1.2, 6.3.4.16, 6.3.5.5
   L-aspartate + carbamoyl phosphate => phosphate + N-carbamoyl-L-aspartate  (cytoplasm)
   Genes: YALI1_C33005g or COBRAProtein182 or COBRAProtein183

48. dihydroorotase, EC 3.5.2.3
   H2O + (S)-dihydroorotate <=> N-carbamoyl-L-aspartate  (cytoplasm)
   Genes: YALI1_F29987g

49. cytosine deaminase, EC 3.5.4.1
   H2O + cytosine => ammonium + uracil  (cytoplasm)
   Genes: YALI1_F29751g

50. dihydoorotic acid dehydrogenase, EC 1.3.98.1, 1.3.5.2
   fumarate + (S)-dihydroorotate => orotate + succinate  (cytoplasm)
   Genes: YALI1_D23995g

51. nucleoside diphosphatase, EC 3.6.1.5
   UDP + H2O => phosphate + UMP  (cytoplasm)
   Genes: YALI1_C27061g

52. nucleoside-diphosphate kinase (ATP:UDP), EC 2.7.4.6
   UDP + ATP <=> ADP + UTP  (cytoplasm)
   Genes: YALI1_F12874g

53. CTP synthase (glutamine), EC 6.3.4.2
   H2O + L-glutamine + ATP + UTP => phosphate + L-glutamate + ADP + CTP  (cytoplasm)
   Genes: YALI1_B07366g

54. nucleoside diphosphate kinase, EC 2.7.4.6
   ATP + CDP <=> ADP + CTP  (cytoplasm)
   Genes: YALI1_F12874g

55. nucleoside triphosphatase, EC 3.6.1.5
   H2O + CTP => phosphate + CDP  (cytoplasm)
   Genes: YALI1_C27061g

56. nucleoside diphosphatase, EC 3.6.1.5
   H2O + CDP => phosphate + CMP  (cytoplasm)
   Genes: YALI1_C27061g

57. cytidylate kinase (CMP), EC 2.7.4.14, 2.7.4.25
   CMP + ATP <=> ADP + CDP  (cytoplasm)
   Genes: YALI1_F12969g

58. CTP synthase (NH3), EC 6.3.4.2
   ammonium + ATP + UTP => phosphate + ADP + CTP  (cytoplasm)
   Genes: YALI1_B07366g

59. nucleoside triphosphatase, EC 3.6.1.5
   H2O + UTP => UDP + phosphate  (cytoplasm)
   Genes: YALI1_C27061g

60. Uridine triphosphate pyrophosphohydrolase, EC 3.6.1.19, 3.6.1.66
   H2O + UTP => UMP + diphosphate  (cytoplasm)
   Genes: COBRAProtein966

61. thioredoxin reductase (NADPH), EC 1.8.1.9, 1.8.1.7
   H+_p+1 + NADPH + TRX1-disulphide => NADP(+)_C21H28N7O17P3 + TRX1  (mitochondria)
   Genes: (YALI1_E27791g and COBRAProtein640) or (COBRAProtein374 and YALI1_F02309g)

62. 5'-nucleotidase (dCMP), EC 3.1.3.5, 3.1.3.-, 3.1.3.2, 3.1.3.89
   H2O + dCMP => phosphate + deoxycytidine  (cytoplasm)
   Genes: YALI1_F34187g

63. deoxycytidine deaminase, EC 3.5.4.5
   H2O + deoxycytidine => ammonium + 2'-deoxyuridine  (cytoplasm)
   Genes: YALI1_D21023g

64. ribonucleotide reductase, EC 1.17.4.1
   TRX1 [nucleus] + UDP [nucleus] => H2O [cytoplasm] + TRX1-disulphide [nucleus] + dUDP [nucleus]
   Genes: YALI1_F39330g or (YALI1_B05072g and YALI1_F02309g)

Genes: YALI1_F34187g, YALI1_C33005g, COBRAProtein182, COBRAProtein183, YALI1_B07366g, YALI1_D21023g, YALI1_E36477g, YALI1_F29751g, YALI1_C32031g, YALI1_F37714g, YALI1_F29987g, YALI1_C18590g, COBRAProtein295, YALI1_D23995g, YALI1_C27061g, YALI1_F12874g, COBRAProtein546, YALI1_F02309g, YALI1_D04261g, YALI1_F39330g, YALI1_B05072g, COBRAProtein640, YALI1_E27791g, COBRAProtein374, YALI1_C15297g, YALI1_F12969g, YALI1_F38986g, COBRAProtein966, YALI1_A01198g, YALI1_E24479g

Subsystem: Pyrimidine metabolism